AAA278O22 (joshamilton/Hamilton_acI_2017): D-Glutamine and D-glutamate metabolism
Organism: an organism or community that the file does not name
3 reactions and 3 genes.
The model file names no subsystems; reactions are grouped by the subsystem or pathway that their identifiers have in BiGG, VMH, KEGG or MetaCyc, so a group may be only a fragment of its pathway.

- L-Glutamate <-> D-Glutamate in the cytosol. L-Glutamate racemase (EC 5.1.1.3), encoded by AAA278O22_CDS_1303.
- D-Glutamate + UDP-N-acetylmuramoyl-L-alanine -> UDP-N-acetylmuramoyl-L-alanyl-D-glutamate in the cytosol. UDP-N-acetylmuramoyl-L-alanine:D-glutamate ligase(ADP-forming) (EC 6.3.2.9), encoded by AAA278O22_CDS_2195.
- L-Alanine + UDP-MurNAc -> UDP-N-acetylmuramoyl-L-alanine in the cytosol. UDP-N-acetylmuramate:L-alanine ligase (ADP-forming) (EC 6.3.2.8), encoded by AAA278O22_CDS_2198.